indole-3-acetate inactivation IX in Roseicyclus elongatus
Subsystem of Roseibacterium-elongatum (paromita98/RECONSTRUCTION-OF-GENOME-SCALE-METABOLIC-MODEL), a genome-scale metabolic model of Roseicyclus elongatus. It holds 3 reactions and 1 gene.

1. Indole-3-acetyl-beta-1-D-glucoside:myo-inositol indoleacetyltransferase, EC 2.3.1.72
   L-Inositol + Indole-3-acetyl-beta-1-D-glucoside <-> D-Glucose + Indole-3-acetyl-myo-inositol  (cytosol)
   Genes: NZ_CP004372_1_3481877_3482575

2. Indole-3-acetyl-beta-1-D-glucoside:myo-inositol indoleacetyltransferase, EC 2.3.1.72
   L-Inositol + Indole-3-acetyl-beta-1-D-glucose <-> beta-D-Glucose + Indole-3-acetyl-myo-inositol  (cytosol)
   Genes: NZ_CP004372_1_3481877_3482575

3. Indole-3-acetyl-beta-1-D-glucoside:myo-inositol indoleacetyltransferase, EC 2.3.1.72
   L-Inositol + Indole-3-acetyl-beta-1-D-glucose <-> Indole-3-acetyl-myo-inositol + ALPHA-D-GLUCOSE  (cytosol)
   Genes: NZ_CP004372_1_3481877_3482575